Purine synthesis in Bacillus cereus BAG1X2 2
Subsystem of AGORA2 Bacillus cereus BAG1X2 2, a genome-scale metabolic model of Bacillus cereus BAG1X2 2, version 2.01. It holds 11 reactions and 12 genes.

reaction | equation | compartment | EC | gene rule | PMID
adenylsuccinate lyase | N6-(1,2-Dicarboxyethyl)-AMP <-> AMP + Fumarate | cytosol | 4.3.2.2 | (ICK_RS25715 or WP_000625687.1) or (ICK_RS25715 or WP_000625687.1) | -
adenylosuccinate lyase | (S)-2-[5-Amino-1-(5-phospho-D-ribosyl)imidazole-4-carboxamido]succinate <-> 5-Amino-1-(5-Phospho-D-ribosyl)imidazole-4-carboxamide + Fumarate | cytosol | 4.3.2.2 | (ICK_RS25715 or WP_000625687.1) or (WP_000625687.1 or ICK_RS25715) | -
Phosphoribosylaminoimidazolecarboxamide Formyltransferase | 10-Formyltetrahydrofolate + 5-Amino-1-(5-Phospho-D-ribosyl)imidazole-4-carboxamide <-> 5-Formamido-1-(5-phospho-D-ribosyl)imidazole-4-carboxamide + 5,6,7,8-Tetrahydrofolate | cytosol | 2.1.2.3 | 1053174.3.5247_12.peg | -
IMP Cyclohydrolase | H2O + IMP <-> 5-Formamido-1-(5-phospho-D-ribosyl)imidazole-4-carboxamide | cytosol | 2.1.2.3, 3.5.4.10 | 1053174.3.5247_12.peg | -
Glutamine Phosphoribosyldiphosphate Amidotransferase | L-glutamine + H2O + 5-Phospho-alpha-D-ribose 1-diphosphate -> L-glutamate + Diphosphate + 5-Phospho-beta-D-ribosylamine | cytosol | 2.4.2.14 | 1053174.3.5251.peg | -
phosphoribosylglycinamide synthetase | ATP + Glycine + 5-Phospho-beta-D-ribosylamine -> ADP + N1-(5-Phospho-D-ribosyl)glycinamide + H+ + phosphate | cytosol | 6.3.4.13 | 1053174.3.5246.peg | -
phosphoribosylglycinamide formyltransferase, irreversible | 10-Formyltetrahydrofolate + N1-(5-Phospho-D-ribosyl)glycinamide -> N2-Formyl-N1-(5-phospho-D-ribosyl)glycinamide + H+ + 5,6,7,8-Tetrahydrofolate | cytosol | 2.1.2.2 | 1053174.3.5248_3.peg | -
Phosphoribosylformylglycinamidine Synthase | ATP + N2-Formyl-N1-(5-phospho-D-ribosyl)glycinamide + L-glutamine + H2O -> ADP + 2-(Formamido)-N1-(5-phospho-D-ribosyl)acetamidine + L-glutamate + H+ + phosphate | cytosol | 6.3.5.3 | 1053174.3.5252_5.peg or 1053174.3.5253_6.peg or 1053174.3.5254_7.peg | -
phosphoribosylaminoimidazole synthase | ATP + 2-(Formamido)-N1-(5-phospho-D-ribosyl)acetamidine -> ADP + 5-amino-1-(5-phospho-D-ribosyl)imidazole + 2 H+ + phosphate | cytosol | 6.3.3.1 | 1053174.3.5249_8.peg | -
Phosphoribosylaminoimidazole carboxylase | 5-amino-1-(5-phospho-D-ribosyl)imidazole + ATP + Bicarbonate -> 5-amino-1-(5-phospho-D-ribosyl)imidazole-4-carboxylate + ADP + H+ + phosphate | cytosol | 4.1.1.21 | 1053174.3.5257_9.peg | -
phosphoribosylaminoimidazolesuccinocarboxamide synthase | 5-amino-1-(5-phospho-D-ribosyl)imidazole-4-carboxylate + L-aspartate + ATP -> (S)-2-[5-Amino-1-(5-phospho-D-ribosyl)imidazole-4-carboxamido]succinate + ADP + H+ + phosphate | cytosol | 6.3.2.6 | 1053174.3.5255_10.peg | -

Genes: ICK_RS25715, WP_000625687.1, 1053174.3.5247_12.peg, 1053174.3.5257_9.peg, 1053174.3.5248_3.peg, 1053174.3.5251.peg, 1053174.3.5246.peg, 1053174.3.5249_8.peg, 1053174.3.5255_10.peg, 1053174.3.5252_5.peg, 1053174.3.5253_6.peg, 1053174.3.5254_7.peg